Drug metabolism - cytochrome P450 in Gardnerella vaginalis
Subsystem of 2702.452 (emmamglass/bacterialvaginosis_interactions), a genome-scale metabolic model of Gardnerella vaginalis. It holds 4 reactions and 2 genes.
The model file names no subsystems; reactions are grouped by the subsystem or pathway that their identifiers have in BiGG, VMH, KEGG or MetaCyc, so a group may be only a fragment of its pathway.
Identifiers like gvg:HMPREF0421_20841 are KEGG genes, often of other species, which seem to stand in for this genome's matching genes.

- 2-Phenyl-1,3-propanediol monocarbamate + NAD <-> 3-Carbamoyl-2-phenylpropionaldehyde + NADH + H+ in the cytosol. 2-phenyl-1,3-propanediol monocarbamate:NAD+ oxidoreductase (EC 1.1.1.1), encoded by gvg:HMPREF0421_20841.
- 4-Hydroxy-5-phenyltetrahydro-1,3-oxazin-2-one + NAD -> 5-Phenyl-1,3-oxazinane-2,4-dione + NADH + H+ in the cytosol. 4-hydroxy-5-phenyltetrahydro-1,3-oxazin-2-one:NAD+ oxidoreductase (EC 1.1.1.1), encoded by gvg:HMPREF0421_20841.
- Aldophosphamide + NADH + H+ <-> Alcophosphamide + NAD in the cytosol. alcophosphamide:NAD+ oxidoreductase (EC 1.1.1.1), encoded by gvg:HMPREF0421_20841.
- GSH + Aldophosphamide <-> 4-Glutathionyl cyclophosphamide + H2O in the cytosol. 4-Glutathionyl Cyclophosphamide Hydrolase (EC 2.5.1.18), encoded by abs:AZOBR_p1130155.